AGORA2 Streptococcus mutans TCI 85: Ubiquinone and other terpenoid-quinone biosynthesis
Organism: Streptococcus mutans TCI 85
18 reactions.

- chorismate => 4-hydroxybenzoate + Pyruvate in the cytosol. Chorismate pyruvate lyase (EC 4.1.3.40), no gene assigned.
- 4-hydroxybenzoate + all-trans-Octaprenyl diphosphate => 3-Octaprenyl-4-hydroxybenzoate + Diphosphate in the cytosol. Hydroxybenzoate octaprenyltransferase (EC 2.5.1.39), no gene assigned.
- 3-Octaprenyl-4-hydroxybenzoate + H+ => 2-Octaprenylphenol + CO2 in the cytosol. Octaprenyl-hydroxybenzoate decarboxylase (EC 4.1.1.-), no gene assigned.
- 2-Octaprenylphenol + 2 ATP + 3 H2O + NAD+ => 2-Octaprenyl-6-hydroxyphenol + 2 ADP + 3 H+ + NADH + 2 phosphate in the cytosol. 2-Octaprenylphenol hydroxylase (anaerobic), no gene assigned.
- 2-Octaprenyl-6-hydroxyphenol + S-Adenosyl-L-methionine => 2-Octaprenyl-6-methoxyphenol + S-Adenosyl-L-homocysteine + H+ in the cytosol. 2-octaprenyl-6-hydroxyphenol methylase (EC 2.1.1.222, 2.1.1.64), no gene assigned.
- 2-Octaprenyl-6-methoxyphenol + 2 ATP + 3 H2O + NAD+ => 2-Octaprenyl-6-methoxy-1,4-benzoquinol + 2 ADP + 3 H+ + NADH + 2 phosphate in the cytosol. 2-octaprenyl-6-methoxyphenol hydroxylase (anaerobic) (EC 1.14.13.-), no gene assigned.
- 2-Octaprenyl-6-methoxy-1,4-benzoquinol + S-Adenosyl-L-methionine => 2-Octaprenyl-3-methyl-6-methoxy- 1,4-benzoquinol + S-Adenosyl-L-homocysteine + H+ in the cytosol. 2-Octaprenyl-6-methoxy-benzoquinol methylase (EC 2.1.1.201), no gene assigned.
- 2-Octaprenyl-3-methyl-6-methoxy- 1,4-benzoquinol + 2 ATP + 3 H2O + NAD+ => 2-Octaprenyl-3-methyl-5-hydroxy-6-methoxy-1,4-benzoquinol + 2 ADP + 3 H+ + NADH + 2 phosphate in the cytosol. 2-Octaprenyl-3-methyl-6-methoxy-1,4-benzoquinol hydroxylase (anaerobic) (EC 1.14.13.-), no gene assigned.
- 2-Octaprenyl-3-methyl-5-hydroxy-6-methoxy-1,4-benzoquinol + S-Adenosyl-L-methionine => S-Adenosyl-L-homocysteine + H+ + Ubiquinol-8 in the cytosol. 3-Dimethylubiquinonol 3-methyltransferase (EC 2.1.1.64), no gene assigned.
- S-Adenosyl-L-homocysteine + H+ + Menaquinone 7 => 2-Demethylmenaquinone 7 + S-Adenosyl-L-methionine in the cytosol. S-adenosylmethione:2-demthylmenaquinone methyltransferase (menaquinone 7), reversed (EC 2.1.1.163), no gene assigned.
- 2-Demethylmenaquinone 7 + CO2 + NADH + Diphosphate => 1,4-Dihydroxy-2-naphthoate + all-trans-Heptaprenyl diphosphate + NAD+ in the cytosol. 1,4-dihydroxy-2-naphthoate polyprenyltransferase (EC 2.5.1.74), no gene assigned.
- 1,4-Dihydroxy-2-naphthoate + H+ + all-trans-Octaprenyl diphosphate => 2-Demethylmenaquinol 8 + CO2 + Diphosphate in the cytosol. 1,4-dihydroxy-2-naphthoate octaprenyltransferase (EC 2.5.1.74), no gene assigned.
- 2-Demethylmenaquinone 8 + S-Adenosyl-L-methionine => S-Adenosyl-L-homocysteine + H+ + Menaquinone 8 in the cytosol. S-adenosylmethione:2-demthylmenaquinone methyltransferase (menaquinone 8), no gene assigned.
- 2-Oxoglutarate + H+ + Isochorismate <=> 2-Succinyl-6-hydroxy-2,4-cyclohexadiene-1-carboxylate + CO2 + Pyruvate in the cytosol. 2 succinyl 6 hydroxy 2 4 cyclohexadiene 1 carboxylate synthase (EC 4.2.99.20, 2.2.1.9), no gene assigned.
- 2-Succinyl-6-hydroxy-2,4-cyclohexadiene-1-carboxylate => H2O + o-Succinylbenzoate in the cytosol. O-succinylbenzoate-CoA synthase (EC 4.2.1.-), no gene assigned.
- ATP + CoA + o-Succinylbenzoate => AMP + Diphosphate + O-Succinylbenzoyl-CoA in the cytosol. o-succinylbenzoate-CoA ligase (EC 6.2.1.26), no gene assigned.
- O-Succinylbenzoyl-CoA => CoA + 1,4-Dihydroxy-2-naphthoate in the cytosol. naphthoate synthase (EC 4.1.3.36), no gene assigned.
- chorismate <=> Isochorismate in the cytosol. isochorismate synthase (EC 5.4.99.6), no gene assigned.